1-Acyl-sn-glycero-3-phosphoglycerol (N-C14:1) metabolism (SMP0691940)

Organism: Aquifex aeolicus
Category: Metabolite Pathway / Metabolic
Propagated by homology from SMP0653498

Description:
The metabolism of 1-Acyl-sn-glycero-3-phosphoethanolamine compounds represents a tightly coordinated sequence of biosynthetic and degradative processes that connect lipid metabolism with central carbon pathways such as glycolysis. The pathway typically begins with the formation of glycerol 3-phosphate, generated through the NADPH-dependent reduction of dihydroxyacetone phosphate (DHAP) by glycerol-3-phosphate dehydrogenase, linking the lipid pathway to glycolytic intermediates. This glycerol 3-phosphate then serves as a foundational scaffold for phospholipid biosynthesis. In the first acylation step, glycerol-3-phosphate acyltransferase transfers an acyl group from a corresponding acyl-CoA (such as lauroyl-, myristoyl-, or palmitoyl-CoA) to the sn-1 position, producing a lysophosphatidic acid (LysoPA) species. A second acyl chain, typically unsaturated, is added at the sn-2 position by 1-acylglycerol-3-phosphate O-acyltransferase, forming a fully acylated phosphatidic acid (PA). This PA is then activated by CDP-diglyceride synthetase using cytidine triphosphate (CTP) to yield CDP-diacylglycerol (CDP-DG), a key intermediate in the biosynthesis of phospholipids. Through the action of phosphatidylserine synthase, L-serine is incorporated to form phosphatidylserine (PS), which is subsequently decarboxylated by phosphatidylserine decarboxylase to produce phosphatidylethanolamine (PE). This PE can then undergo N-acylation of its ethanolamine headgroup, catalyzed by phospholipase A1, which transfers an additional acyl group (often saturated) from an acyl-CoA to form 1-Acyl-sn-glycero-3-phosphoethanolamine (N-acyl-PE). At this point, the N-acyl-PE molecule may function as a membrane-associated signaling or structural lipid. However, it can also be routed back into central metabolism. Glycerophosphoryl diester phosphodiesterase hydrolyzes the compound to yield 1-acyl-sn-glycerol 3-phosphate, ethanolamine, and a proton. The liberated ethanolamine is further catabolized by ethanolamine ammonia-lyase, which converts it into acetaldehyde and ammonia. Acetaldehyde is then oxidized by acetaldehyde dehydrogenase in the presence of NAD⁺ and Coenzyme A to form acetyl-CoA, a core metabolic intermediate that feeds directly into the TCA cycle or glycolysis via the acetyl-CoA.